One subsystem of Path2Models BMID000000142776, a genome-scale metabolic model of Taylorella equigenitalis ATCC 35865: 6 reactions and 8 genes.
The model assigns no subsystems; reactions are grouped by the KEGG pathway of their KEGG reaction, so a group may be only a fragment of its pathway. Arrows are two-way because the pipeline did not curate directions.

- H(+) + malonyl-CoA(5-) + ADP + phosphate <=> acetyl-CoA(4-) + ATP + bicarbonate in the intracellular. Acetyl-CoA:carbon-dioxide ligase (ADP-forming) (EC 6.4.1.2), encoded by KUI_0488 or KUI_0598 or KUI_1397 or KUI_1398.
- (2S,3R)-3-hydroxybutane-1,2,3-tricarboxylate <=> (Z)-but-2-ene-1,2,3-tricarboxylate + H2O in the intracellular. (2S,3R)-3-Hydroxybutane-1,2,3-tricarboxylate hydro-lyase (EC 4.2.1.99), encoded by KUI_0614.
- H(+) + AMP + propionyl-CoA(4-) <=> CoA + propanoyl-AMP(1-) in the intracellular. Propionyladenylate:CoA propionyltransferase (EC 6.2.1.1, 6.2.1.17), encoded by KUI_0580.
- H(+) + ATP + propionate <=> diphosphate(3-) + propanoyl-AMP(1-) in the intracellular. ATP:propanoate adenylyltransferase (EC 2.8.3.1, 6.2.1.1, 6.2.1.17), encoded by KUI_0580.
- ADP + phosphate + succinyl-CoA(5-) <=> CoA + succinate(2-) + ATP in the intracellular. Succinate:CoA ligase (ADP-forming) (EC 6.2.1.4, 6.2.1.5), encoded by KUI_0935 or KUI_0936.
- H(+) + CoA + succinate(2-) + GTP <=> GDP(2-) + phosphate + succinyl-CoA(5-) in the intracellular. Succinate:CoA ligase (GDP-forming) (EC 6.2.1.4), encoded by KUI_0935 or KUI_0936.

Subsystem: Propanoate metabolism